Nitrogen cycle - Opacimonas immobilis
KEGG pathway oim01310
Organism: Opacimonas immobilis (Prokaryotes > Bacteria > other Gammaproteobacteria > Opacimonas)
Derived from the reference map by orthology, which does not show that the pathway is active here.
Only part of this genome's gene assignments is listed here.
Class: Pathway map

Reactions
  Nitrite => Ammonia. Ammonia + 3 NAD+ + 2 H2O <=> Nitrite + 3 NADH + 3 H+ (R00787, EC 1.7.1.15). Catalysed by nitrite reductase (NADH) small subunit: nirD (ACM613_02935).
